Glutathione metabolism in Campylobacter coli 1098
Subsystem of AGORA2 Campylobacter coli 1098, a genome-scale metabolic model of Campylobacter coli 1098, version 2.01. It holds 7 reactions and 5 genes.

1. (5-L-Glutamyl)-L-amino-acid 5-glutamyltransferase (cyclizing)
   L-gamma-Glutamyl-L-amino acid ⇌ 5-oxoprolinate + L-2-Amino acid  (cytosol)
   Genes: FOC43_RS02485

2. Alanyl Aminopeptidase (Cys-Gly), EC 3.4.11.1, 3.4.11.2, 3.4.11.23, 3.4.13.-, 3.4.13.18
   L-cysteinylglycine + Water → L-cysteine + Glycine  (cytosol)
   Genes: CCO23_RS01035 or CCO23_RS07395 or CCO23_RS07465

3. Gamma-Glutamylcysteine Synthetase, EC 6.3.2.2
   ATP + L-cysteine + L-glutamate → ADP + gamma-L-Glutamyl-L-cysteine + proton + hydrogenphosphate  (cytosol)

4. Glutathione Synthetase, EC 6.3.2.3
   ATP + gamma-L-Glutamyl-L-cysteine + Glycine → ADP + Reduced glutathione + proton + hydrogenphosphate  (cytosol)

5. (5-L-Glutamyl)-L-Amino-Acid 5-Glutamyltransferase (Cyclizing), EC 2.3.2.4
   gamma-L-Glutamyl-L-cysteine → 5-oxoprolinate + L-cysteine  (cytosol)
   Genes: FOC43_RS02485

6. Gamma-glutamyltransferase, EC 2.3.2.2
   L-cysteinylglycine + L-glutamate → Reduced glutathione + Water  (cytosol)

7. trypanothione:hydroperoxide oxidoreductase
   N1,N8-Bis(glutathionyl)spermidine + Hydroperoxide ⇌ Water + ROH + Trypanothione disulfide  (cytosol)
   Genes: WP_002807042.1